Escherichia coli (tlubitz/SBtab): Oxidative Phosphorylation
Organism: Escherichia coli
7 reactions and 37 genes.
The model file names no subsystems; reactions are grouped by the subsystem or pathway that their identifiers have in BiGG, VMH, KEGG or MetaCyc, so a group may be only a fragment of its pathway.

1. ATP synthase (four protons for one ATP), EC 3.6.3.14
   ADP [cytoplasm] + 4 H [extracellular] + Phosphate [cytoplasm] <-> ATP [cytoplasm] + H2O [cytoplasm] + 3 H [cytoplasm]
   Genes: ((atpF [b3736] and atpE [b3737] and atpB [b3738]) and (atpC [b3731] and atpD [b3732] and atpG [b3733] and atpA [b3734] and atpH [b3735])) or ((atpF [b3736] and atpE [b3737] and atpB [b3738]) and (atpC [b3731] and atpD [b3732] and atpG [b3733] and atpA [b3734] and atpH [b3735]) and atpI [b3739])

2. cytochrome oxidase bd (ubiquinol-8: 2 protons)
   2 H [cytoplasm] + 0.5 O2 [cytoplasm] + Ubiquinol-8 [cytoplasm] -> H2O [cytoplasm] + 2 H [extracellular] + Ubiquinone-8 [cytoplasm]
   Genes: (appC [b0978] and appB [b0979]) or (cydA [b0733] and cydB [b0734])

3. fumarate reductase
   Fumarate + Ubiquinol-8 -> Ubiquinone-8 + Succinate  (cytoplasm)
   Genes: frdD [b4151] and frdC [b4152] and frdB [b4153] and frdA [b4154]

4. succinate dehydrogenase (irreversible)
   Ubiquinone-8 + Succinate -> Fumarate + Ubiquinol-8  (cytoplasm)
   Genes: sdhC [b0721] and sdhD [b0722] and sdhA [b0723] and sdhB [b0724]

5. NADH dehydrogenase (ubiquinone-8 & 3 protons), EC 1.6.5.3
   4 H [cytoplasm] + Nicotinamide-adenine-dinucleotide-reduced [cytoplasm] + Ubiquinone-8 [cytoplasm] -> 3 H [extracellular] + Nicotinamide-adenine-dinucleotide [cytoplasm] + Ubiquinol-8 [cytoplasm]
   Genes: nuoN [b2276] and nuoM [b2277] and nuoL [b2278] and nuoK [b2279] and nuoJ [b2280] and nuoI [b2281] and nuoH [b2282] and nuoG [b2283] and nuoF [b2284] and nuoE [b2285] and nuoC [b2286] and nuoB [b2287] and nuoA [b2288]

6. NAD transhydrogenase, EC 1.6.1.1, 1.6.1.2, 1.6.1.3
   Nicotinamide-adenine-dinucleotide + Nicotinamide-adenine-dinucleotide-phosphate-reduced -> Nicotinamide-adenine-dinucleotide-reduced + Nicotinamide-adenine-dinucleotide-phosphate  (cytoplasm)
   Genes: sthA [b3962] or (pntB [b1602] and pntA [b1603])

7. NAD(P) transhydrogenase, EC 1.6.1.1
   2 H [extracellular] + Nicotinamide-adenine-dinucleotide-reduced [cytoplasm] + Nicotinamide-adenine-dinucleotide-phosphate [cytoplasm] -> 2 H [cytoplasm] + Nicotinamide-adenine-dinucleotide [cytoplasm] + Nicotinamide-adenine-dinucleotide-phosphate-reduced [cytoplasm]
   Genes: pntB [b1602] and pntA [b1603]